One subsystem of Gut microbiome atlas model msp_1300c, a genome-scale metabolic model of Christensenella minuta (metagenomic species pangenome msp_1300c): 4 reactions.
The model file names no subsystems; reactions are grouped by the subsystem or pathway that their identifiers have in BiGG, VMH, KEGG or MetaCyc, so a group may be only a fragment of its pathway.

reaction | equation | compartment | EC | gene rule | PMID
ATP:D-glucose 6-phosphotransferase | ATP + D-Glucose -> ADP + D-glucose-6-phosphate | cytosol | 2.7.1.1, 2.7.1.2 | - | -
myo-Inositol:NAD+ 2-oxidoreductase | NADH + H+ + 2-Inosose -> NAD + L-Inositol | cytosol | 1.1.1.18 | - | -
dTDPglucose 4,6-hydro-lyase | dTDPglucose -> H2O + dTDP-4-oxo-6-deoxy-D-glucose | cytosol | 4.2.1.46 | - | -
dTDP-6-deoxy-L-mannose:NADP+ 4-oxidoreductase | NADPH + H+ + dTDP-4-oxo-L-rhamnose -> NADP + dTDP-rhamnose | cytosol | 1.1.1.133 | - | -

Subsystem: Streptomycin biosynthesis